Lactobacillus rossiae DSM 15814 (Tjmoutinho/Lactobacillus): Reactions with no subsystem (part 1 of 2)
Organism: Furfurilactobacillus rossiae DSM 15814
253 reactions and 190 genes.

1. N-Acyl-L-aspartate amidohydrolase (rxn00390_c), EC 3.5.1.15
   H2O + N-Acyl-L-aspartate <=> L-Aspartate + Carboxylic acid  (cytosol)
   Genes: 1114972_._6_._peg_._2039

2. aminopeptidase (rxn12637_c), EC 3.4.13.18
   H2O + gly-asp-L <=> Glycine + L-Aspartate  (cytosol)
   Genes: 1114972_._6_._peg_._2363 or 1114972_._6_._peg_._352

3. Gly-Phe aminopeptidase (rxn12846_c), EC 3.4.11.2
   H2O + Gly-Phe <=> Glycine + L-Phenylalanine  (cytosol)
   Genes: 1114972_._6_._peg_._2363 or 1114972_._6_._peg_._352

4. aminopeptidase (rxn12641_c), EC 3.4.13.18
   H2O + L-alanylglycine <=> Glycine + L-Alanine  (cytosol)
   Genes: 1114972_._6_._peg_._2363 or 1114972_._6_._peg_._352

5. Gly-Try aminopeptidase (rxn12847_c), EC 3.4.11.2
   H2O + Gly-Tyr <=> Glycine + L-Tyrosine  (cytosol)
   Genes: 1114972_._6_._peg_._2363 or 1114972_._6_._peg_._352

6. aminopeptidase (rxn12646_c), EC 3.4.13.18
   H2O + Gly-Gln <=> Glycine + L-Glutamine  (cytosol)
   Genes: 1114972_._6_._peg_._2363 or 1114972_._6_._peg_._352

7. Gly-Cys aminopeptidase (rxn12844_c), EC 3.4.11.2
   H2O + Gly-Cys <=> Glycine + L-Cysteine  (cytosol)
   Genes: 1114972_._6_._peg_._2363 or 1114972_._6_._peg_._352

8. methionyl aminopeptidase (rxn12634_c)
   H2O + gly-glu-L <=> L-Glutamate + Glycine  (cytosol)
   Genes: 1114972_._6_._peg_._2363 or 1114972_._6_._peg_._352

9. 10-Formyltetrahydrofolate:L-glutamate ligase (ADP-forming) (rxn01210_c), EC 6.3.2.12, 6.3.2.17
   ATP + L-Glutamate + 10-Formyltetrahydrofolate => ADP + Phosphate + H+ + 10-Formyl-THF-L-glutamate  (cytosol)
   Genes: (1114972_._6_._peg_._477 or 1114972_._6_._peg_._592) and (1114972_._6_._peg_._477 or 1114972_._6_._peg_._592)

10. methionyl aminopeptidase (rxn12640_c)
   H2O + ala-L-glu-L <=> L-Glutamate + L-Alanine  (cytosol)
   Genes: 1114972_._6_._peg_._2363 or 1114972_._6_._peg_._352

11. 4-Hydroxy-L-glutamate:2-oxoglutarate aminotransferase (rxn02339_c), EC 2.6.1.23
   2-Oxoglutarate + 4-Hydroxy-L-glutamate <=> L-Glutamate + 4-Hydroxy-2-oxoglutarate  (cytosol)
   Genes: 1114972_._6_._peg_._2185 or 1114972_._6_._peg_._2732

12. ATP:L-glutamate 1-phosphotransferase (rxn00181_c), EC 2.7.2.13
   ATP + L-Glutamate + H+ <=> ADP + L-Glutamyl 1-phosphate  (cytosol)
   Genes: 1114972_._6_._peg_._1705

13. GramPositiveBiomass auto biomass (bio1)
   41.2914 ATP + 0.00793966 NAD + 0.00793966 NADP + 0.00793966 CoA + 0.00793966 FAD + 0.00793966 Pyridoxal phosphate + 0.00793966 S-Adenosyl-L-methionine + 0.261005 L-Glutamate + 0.00793966 Heme + 0.00793966 Mn2+ + 0.409331 Glycine + 0.00793966 Zn2+ + 0.267561 L-Alanine + 0.0424026 GTP + 0.323695 L-Lysine + 0.148326 L-Aspartate + 0.00793966 GSH + 0.00793966 Sulfate + 0.193398 L-Arginine + 0.0261242 CTP + 0.261005 L-Glutamine + 0.216753 L-Serine + 0.00793966 TPP + 0.00793966 Cu2+ + 0.113498 L-Methionine + 0.0282247 UTP + 0.00793966 Ca2+ + 0.0544956 L-Tryptophan + 0.176189 L-Phenylalanine + 41.257 H+ + 0.11104 L-Tyrosine + 0.056954 L-Cysteine + 0.00793966 Tetrahydrofolate + 0.00793966 Cl- + 0.34746 L-Leucine + 0.0152275 dATP + 0.00793966 Putrescine + 0.0819482 L-Histidine + 0.161028 L-Proline + 0.148326 L-Asparagine + 0.00793966 Co2+ + 0.307716 L-Valine + 0.186842 L-Threonine + 0.00793966 Calomide + 0.00793966 10-Formyltetrahydrofolate + 0.00793966 K+ + 0.00793966 Riboflavin + 0.0116477 dGTP + 0.00793966 Mg + 0.00793966 Spermidine + 0.270429 L-Isoleucine + 0.00793966 5-Methyltetrahydrofolate + 0.0116477 dCTP + 0.0152275 TTP + 0.00793966 Siroheme + 0.00180606 Bactoprenyl diphosphate + 0.00793966 Fe2+ + 0.00793966 fe3 + 0.00180606 tcam + 0.00793966 ACP + 0.00793966 2-Demethylmenaquinone 8 + 0.00793966 Menaquinone 8 + 0.00858713 phosphatidylethanolamine dioctadecanoyl + 0.00858713 Phosphatidylglycerol dioctadecanoyl + 0.00793966 Ubiquinone-8 + 0.00180606 Peptidoglycan polymer (n subunits) + 0.00180606 glycerol teichoic acid (n=45), linked, unsubstituted + 0.00180606 glycerol teichoic acid (n=45), linked, D-ala substituted + 0.00180606 glycerol teichoic acid (n=45), linked, glucose substituted + 0.00858713 Diisoheptadecanoylphosphatidylethanolamine + 0.00858713 Dianteisoheptadecanoylphosphatidylethanolamine + 0.00858713 Diisoheptadecanoylphosphatidylglycerol + 0.00858713 Dianteisoheptadecanoylphosphatidylglycerol + 0.00180606 Stearoyllipoteichoic acid (n=24), linked, unsubstituted + 0.00180606 Isoheptadecanoyllipoteichoic acid (n=24), linked, unsubstituted + 0.00180606 Anteisoheptadecanoyllipoteichoic acid (n=24), linked, unsubstituted + 0.00180606 Stearoyllipoteichoic acid (n=24), linked, glucose substituted + 0.00180606 Isoheptadecanoyllipoteichoic acid (n=24), linked, glucose substituted + 0.00180606 Anteisoheptadecanoyllipoteichoic acid (n=24), linked, glucose substituted + 0.00180606 Stearoyllipoteichoic acid (n=24), linked, N-acetyl-D-glucosamine + 0.00180606 Isoheptadecanoyllipoteichoic acid (n=24), linked, N-acetyl-D-glucosamine + 0.00180606 Anteisoheptadecanoyllipoteichoic acid (n=24), linked, N-acetyl-D-glucosamine + 0.00180606 Stearoyllipoteichoic acid (n=24), linked, D-alanine substituted + 0.00180606 Isoheptadecanoyllipoteichoic acid (n=24), linked, D-alanine substituted + 0.00180606 Anteisoheptadecanoyllipoteichoic acid (n=24), linked, D-alanine substituted + 0.00858713 Stearoylcardiolipin (B. subtilis) + 0.00858713 Isoheptadecanoylcardiolipin (B. subtilis) + 0.00858713 Anteisoheptadecanoylcardiolipin (B. subtilis) + Protein biosynthesis + DNA replication + RNA transcription => 45.354 H2O + 41.257 ADP + 41.2491 Phosphate + 0.184897 PPi + 0.00793966 Dimethylbenzimidazole + 0.00793966 Cobinamide + Biomass + 0.00793966 apo-ACP + 0.00722423 Peptidoglycan polymer (n-1 subunits)  (cytosol)

14. Peptidoglycan subunit synthesis (rxn10199_c)
   Undecaprenyl-diphospho-N-acetylmuramoyl--N-acetylglucosamine-L-ala-D-glu-meso-2-6-diaminopimeloyl-D-ala-D-ala + Peptidoglycan polymer (n-1 subunits) <=> Bactoprenyl diphosphate + Peptidoglycan polymer (n subunits)  (cytosol)
   Genes: 1114972_._6_._peg_._283 or 1114972_._6_._peg_._448

15. Teichoic acid (D-alanine substituted) export (rxn10196_c), EC 3.6.3.40
   Prenol-45n teichoic acid-alanine substituted + Peptidoglycan polymer (n-1 subunits) => H+ + Undecaprenylphosphate + glycerol teichoic acid (n=45), linked, D-ala substituted  (cytosol)

16. Teichoic acid (unsubstituted) export (rxn10194_c), EC 3.6.3.40
   Prenol-45n teichoic acid + Peptidoglycan polymer (n-1 subunits) => H+ + Undecaprenylphosphate + glycerol teichoic acid (n=45), linked, unsubstituted  (cytosol)

17. Teichoic acid (glucose substituted) export (rxn10195_c), EC 3.6.3.40
   Prenol-45n teichoic acid-glucose substituted + Peptidoglycan polymer (n-1 subunits) => H+ + Undecaprenylphosphate + glycerol teichoic acid (n=45), linked, glucose substituted  (cytosol)

18. methionyl aminopeptidase (rxn12644_c)
   H2O + ala-L-Thr-L <=> L-Alanine + L-Threonine  (cytosol)
   Genes: 1114972_._6_._peg_._2363 or 1114972_._6_._peg_._352

19. aminopeptidase (rxn12639_c), EC 3.4.13.18
   H2O + Ala-Gln <=> L-Alanine + L-Glutamine  (cytosol)
   Genes: 1114972_._6_._peg_._2363 or 1114972_._6_._peg_._352

20. aminopeptidase (rxn12633_c), EC 3.4.13.18
   H2O + ala-L-asp-L <=> L-Alanine + L-Aspartate  (cytosol)
   Genes: 1114972_._6_._peg_._2363 or 1114972_._6_._peg_._352

21. aminopeptidase (rxn12642_c), EC 3.4.13.18
   H2O + Ala-His <=> L-Alanine + L-Histidine  (cytosol)
   Genes: 1114972_._6_._peg_._2363 or 1114972_._6_._peg_._352

22. methionyl aminopeptidase (rxn12636_c)
   H2O + H+ + met-L-ala-L <=> L-Alanine + L-Methionine  (cytosol)
   Genes: 1114972_._6_._peg_._2363 or 1114972_._6_._peg_._352

23. aminopeptidase (rxn12635_c), EC 3.4.13.18
   H2O + Gly-Met <=> Glycine + L-Methionine  (cytosol)
   Genes: 1114972_._6_._peg_._2363 or 1114972_._6_._peg_._352

24. Gly-Leu aminopeptidase (rxn12845_c), EC 3.4.11.2
   H2O + Gly-Leu <=> Glycine + L-Leucine  (cytosol)
   Genes: 1114972_._6_._peg_._2363 or 1114972_._6_._peg_._352

25. Glycodeoxycholate amidohydrolase (rxn03094_c), EC 3.5.1.24
   H2O + Glycodeoxycholate <=> Glycine + Deoxycholate  (cytosol)
   Genes: 1114972_._6_._peg_._147

26. methionyl aminopeptidase (rxn12645_c)
   H2O + gly-asn-L <=> Glycine + L-Asparagine  (cytosol)
   Genes: 1114972_._6_._peg_._2363 or 1114972_._6_._peg_._352

27. Taurodeoxycholate amidohydrolase (rxn03095_c), EC 3.5.1.24
   H2O + Taurodeoxycholate <=> Taurine + Deoxycholate  (cytosol)
   Genes: 1114972_._6_._peg_._147

28. thiazole phosphate synthesis (rxn09310_c)
   ATP + L-Tyrosine + L-Cysteine + 1-deoxy-D-xylulose5-phosphate => H2O + CO2 + PPi + AMP + L-Alanine + 2 H+ + 4-Methyl-5--2-phosphoethyl-thiazole + 4-Hydroxy-benzylalcohol  (cytosol)
   Genes: 1114972_._6_._peg_._2319

29. O-Acylcarnitine acylhydrolase (rxn06062_c), EC 3.1.1.28
   H2O + O-Acylcarnitine <=> Carboxylic acid + H+ + Carnitine  (cytosol)
   Genes: 1114972_._6_._peg_._1405

30. palmitoyl-lipoteichoic acid synthesis (n=24), linked, glucose substituted (rxn10298_c), EC 2.4.1.52
   24 UDP-glucose + Palmitoyllipoteichoic acid (n=24), linked, unsubstituted <=> 24 UDP + Palmitoyllipoteichoic acid (n=24), linked, glucose substituted  (cytosol)
   Genes: 1114972_._6_._peg_._1319 or 1114972_._6_._peg_._657

31. DNA replication (rxn13783_c)
   => DNA replication  (cytosol)
   Genes: 1114972_._6_._peg_._1137 and 1114972_._6_._peg_._1140 and 1114972_._6_._peg_._1141 and 1114972_._6_._peg_._1144 and 1114972_._6_._peg_._1145 and 1114972_._6_._peg_._1605 and 1114972_._6_._peg_._1612 and 1114972_._6_._peg_._171 and 1114972_._6_._peg_._176 and 1114972_._6_._peg_._177 and 1114972_._6_._peg_._187 and 1114972_._6_._peg_._2099 and 1114972_._6_._peg_._219 and 1114972_._6_._peg_._224 and 1114972_._6_._peg_._225 and 1114972_._6_._peg_._319 and 1114972_._6_._peg_._334 and 1114972_._6_._peg_._424 and 1114972_._6_._peg_._76

32. ATP:guanidinoethyyl-methyl-phosphate phosphotransferase (rxn03046_c), EC 2.7.3.7
   ATP + Guanidinoethyl methyl phosphate <=> ADP + H+ + N'-Phosphoguanidinoethyl methyl phosphate  (cytosol)
   Genes: 1114972_._6_._peg_._836

33. ATP:D-ribose-5-phosphate 1-phosphotransferase (rxn00771_c), EC 2.7.1.18
   ATP + H+ + ribose-5-phosphate <=> ADP + Ribose 1,5-bisphosphate  (cytosol)
   Genes: 1114972_._6_._peg_._1490

34. isopentadecanoyl-lipoteichoic acid synthesis (n=24), linked, glucose substituted (rxn10304_c), EC 2.4.1.52
   24 UDP-glucose + Isopentadecanoyllipoteichoic acid (n=24), linked, unsubstituted <=> 24 UDP + Isopentadecanoyllipoteichoic acid (n=24), linked, glucose substituted  (cytosol)
   Genes: 1114972_._6_._peg_._1319 or 1114972_._6_._peg_._657

35. isohexadecanoyl-phosphatidate cytidylyltransferase (rxn10225_c), EC 2.7.7.41
   CTP + 1,2-diisohexadecanoyl-sn-glycerol 3-phosphate <=> PPi + H+ + CDP-1,2-diisohexadecanoylglycerol  (cytosol)
   Genes: 1114972_._6_._peg_._121

36. isohexadecanoyl-CDPdiacylglycerol:sn-glycerol-3-phosphate 3-phosphatidyltransferase (rxn10264_c), EC 2.7.8.5
   Glycerol-3-phosphate + CDP-1,2-diisohexadecanoylglycerol <=> CMP + Diisohexadecanoylphosphatidylglycerophosphate  (cytosol)
   Genes: 1114972_._6_._peg_._581

37. rxn03463 (rxn03463_c), EC 2.4.99.8
   CMP-N-acetylneuraminate + GT1a <=> CMP + H+ + GQ1  (cytosol)
   Genes: 1114972_._6_._peg_._345

38. Acylneuraminyl hydrolase (rxn03465_c), EC 3.2.1.18
   Neu5Ac + GT1b <=> H2O + GQ1  (cytosol)
   Genes: 1114972_._6_._peg_._245

39. Lactose galactohydrolase (rxn00816_c), EC 3.2.1.108, 3.2.1.23
   H2O + LACT <=> D-Glucose + Galactose  (cytosol)
   Genes: 1114972_._6_._peg_._786 or 1114972_._6_._peg_._644 or 1114972_._6_._peg_._787 or 1114972_._6_._peg_._644

40. Maltodextrin glucosidase (maltopentaose) (rxn08934_c)
   H2O + Maltopentaose <=> D-Glucose + Maltotetraose  (cytosol)
   Genes: 1114972_._6_._peg_._2379

41. D-Glucose-1-phosphate:D-glucose-1-phosphate 6-phosphotransferase (rxn00013_c), EC 2.7.1.41
   2 H+ + 2 Glucose-1-phosphate <=> D-Glucose + D-glucose-1,6-biphosphate  (cytosol)
   Genes: 1114972_._6_._peg_._2642

42. Maltodextrin glucosidase (maltohexaose) (rxn08935_c)
   H2O + Maltohexaose <=> D-Glucose + Maltopentaose  (cytosol)
   Genes: 1114972_._6_._peg_._2379

43. Maltodextrin glucosidase (maltotetraose) (rxn08933_c)
   H2O + Maltotetraose <=> D-Glucose + Amylotriose  (cytosol)
   Genes: 1114972_._6_._peg_._2379

44. D-glucose aldose-ketose-isomerase (rxn00223_c), EC 5.3.1.5
   D-Glucose <=> D-Fructose  (cytosol)
   Genes: 1114972_._6_._peg_._948 or 1114972_._6_._peg_._1740

45. ATP:D-fructose 6-phosphotransferase (rxn00547_c), EC 2.7.1.1, 2.7.1.4
   ATP + D-Fructose <=> ADP + H+ + D-fructose-6-phosphate  (cytosol)
   Genes: 1114972_._6_._peg_._1507

46. ITP:D-fructose-6-phosphate 1-phosphotransferase (rxn00557_c), EC 2.7.1.11
   ITP + D-fructose-6-phosphate <=> H+ + IDP + D-fructose-1,6-bisphosphate  (cytosol)
   Genes: 1114972_._6_._peg_._2017 or 1114972_._6_._peg_._493

47. UTP:D-fructose-6-phosphate 1-phosphotransferase (rxn00556_c), EC 2.7.1.11
   UTP + D-fructose-6-phosphate <=> UDP + H+ + D-fructose-1,6-bisphosphate  (cytosol)
   Genes: 1114972_._6_._peg_._2017 or 1114972_._6_._peg_._493

48. ADP:D-fructose-6-phosphate 1-phosphotransferase (rxn04043_c), EC 2.7.1.146
   ADP + D-fructose-6-phosphate <=> AMP + 2 H+ + D-fructose-1,6-bisphosphate  (cytosol)
   Genes: 1114972_._6_._peg_._2272

49. CTP:D-fructose-6-phosphate 1-phosphotransferase (rxn00554_c), EC 2.7.1.11
   CTP + D-fructose-6-phosphate <=> H+ + CDP + D-fructose-1,6-bisphosphate  (cytosol)
   Genes: 1114972_._6_._peg_._2017 or 1114972_._6_._peg_._493

50. D-mannose-6-phosphate aldose-ketose-isomerase (rxn00559_c), EC 5.3.1.8
   D-mannose-6-phosphate <=> D-fructose-6-phosphate  (cytosol)
   Genes: 1114972_._6_._peg_._1497

51. D-glucose-6-phosphate aldose-ketose-isomerase (rxn00558_c), EC 5.3.1.9
   D-glucose-6-phosphate <=> D-fructose-6-phosphate  (cytosol)
   Genes: 1114972_._6_._peg_._1740

52. Maltodextrin glucosidase (maltoheptaose) (rxn08936_c)
   H2O + Maltoheptaose <=> D-Glucose + Maltohexaose  (cytosol)
   Genes: 1114972_._6_._peg_._2379

53. beta-glucosidase (methyl-alpha-D-glucoside) (rxn09978_c), EC 3.2.1.21
   H2O + alpha-Methyl-D-glucoside <=> D-Glucose + Methanol  (cytosol)
   Genes: 1114972_._6_._peg_._245

54. beta-glucosidase (rxn09979_c), EC 3.2.1.21
   H2O + beta-Methylglucoside <=> D-Glucose + Methanol  (cytosol)
   Genes: 1114972_._6_._peg_._245

55. Gal-beta1->3GalNAc-beta1->4Gal-beta1->4Glc-beta1->1'Cer galactohydrolase (rxn03462_c), EC 3.2.1.23
   H2O + GA1 <=> Galactose + GA2  (cytosol)
   Genes: 1114972_._6_._peg_._644

56. rxn06752 (rxn06752_c), EC 3.2.1.18
   H2O + GM2 <=> Neu5Ac + GA2  (cytosol)
   Genes: 1114972_._6_._peg_._245

57. rxn06394 (rxn06394_c), EC 3.2.1.18
   Neu5Ac + LacCer <=> H2O + GM3  (cytosol)
   Genes: 1114972_._6_._peg_._245

58. rxn03467 (rxn03467_c), EC 3.2.1.18
   H2O + GT1b <=> Neu5Ac + GD1b  (cytosol)
   Genes: 1114972_._6_._peg_._245

59. rxn06760 (rxn06760_c), EC 3.2.1.18
   Neu5Ac + GM1 <=> H2O + GD1a  (cytosol)
   Genes: 1114972_._6_._peg_._245

60. rxn03185 (rxn03185_c), EC 2.4.99.8
   CMP-N-acetylneuraminate + GD1a <=> CMP + H+ + GT1b  (cytosol)
   Genes: 1114972_._6_._peg_._345

61. rxn06759 (rxn06759_c), EC 2.4.99.8
   CMP-N-acetylneuraminate + GM1 <=> CMP + H+ + GD1b  (cytosol)
   Genes: 1114972_._6_._peg_._345

62. ATP:nucleoside-phosphate phosphotransferase (rxn05814_c), EC 2.7.4.4
   ATP + Nucleoside phosphate <=> ADP + NDP  (cytosol)
   Genes: 1114972_._6_._peg_._340

63. myristoyl-lipoteichoic acid synthesis (n=24), unlinked, D-alanine substituted (rxn10317_c)
   24 ATP + 24 D-Alanine + Myristoyllipoteichoic acid (n=24), linked, unsubstituted => 24 PPi + 24 AMP + 50 H+ + Myristoyllipoteichoic acid (n=24), linked, D-alanine substituted  (cytosol)
   Genes: 1114972_._6_._peg_._552

64. CDP-diacylglycerol synthetase (n-C14:1) (rxn08308_c), EC 2.7.7.41
   CTP + 1,2-ditetradec-7-enoyl-sn-glycerol 3-phosphate <=> PPi + H+ + CDP-1,2-ditetradec-7-enoylglycerol  (cytosol)
   Genes: 1114972_._6_._peg_._121

65. Phosphatidylglycerol synthase (n-C14:1) (rxn09110_c), EC 2.7.8.5
   Glycerol-3-phosphate + CDP-1,2-ditetradec-7-enoylglycerol <=> CMP + Phosphatidylglycerophosphate ditetradec-7-enoyl  (cytosol)
   Genes: 1114972_._6_._peg_._581

66. O3-acetyl-L-serine:thiosulfate 2-amino-2-carboxyethyltransferase (reducing, L-cysteine-forming) (rxn05733_c), EC 2.5.1.47, 2.5.1.49
   H2S2O3 + O-Acetyl-L-serine + trdrd => Acetate + H+ + Sulfite + L-Cysteine + trdox  (cytosol)
   Genes: 1114972_._6_._peg_._1023

67. citrate oxaloacetate-lyase (forming acetate from the pro-S carboxymethyl group of citrate) (rxn00265_c), EC 4.1.3.6
   Citrate <=> Acetate + Oxaloacetate  (cytosol)
   Genes: 1114972_._6_._peg_._1433 or 1114972_._6_._peg_._1434 or 1114972_._6_._peg_._1432

68. Glycerophosphodiester phosphodiesterase (Glycerophosphoglycerol) (rxn08669_c), EC 3.1.4.46
   H2O + Glycerophosphoglycerol <=> H+ + Glycerol-3-phosphate + Glycerol  (cytosol)
   Genes: 1114972_._6_._peg_._1275

69. isopentadecanoyl-CDPdiacylglycerol:sn-glycerol-3-phosphate 3-phosphatidyltransferase (rxn10262_c), EC 2.7.8.5
   Glycerol-3-phosphate + CDP-1,2-diisopentadecanoylglycerol <=> CMP + Diisopentadecanoylphosphatidylglycerophosphate  (cytosol)
   Genes: 1114972_._6_._peg_._581

70. anteisopentadecanoyl-CDPdiacylglycerol:sn-glycerol-3-phosphate 3-phosphatidyltransferase (rxn10263_c), EC 2.7.8.5
   Glycerol-3-phosphate + CDP-1,2-dianteisopentadecanoylglycerol <=> CMP + Dianteisopentadecanoylphosphatidylglycerophosphate  (cytosol)
   Genes: 1114972_._6_._peg_._581

71. Phosphatidylglycerol synthase (n-C16:0) (rxn09111_c), EC 2.7.8.5
   Glycerol-3-phosphate + CDP-1,2-dihexadecanoylglycerol <=> CMP + Phosphatidylglycerophosphate dihexadecanoyl  (cytosol)
   Genes: 1114972_._6_._peg_._581

72. Phosphatidylglycerol synthase (n-C18:1) (rxn09114_c), EC 2.7.8.5
   Glycerol-3-phosphate + CDP-1,2-dioctadec-11-enoylglycerol <=> CMP + Phosphatidylglycerophosphate dioctadec-11-enoyl  (cytosol)
   Genes: 1114972_._6_._peg_._581

73. Phosphatidylglycerol synthase (n-C18:0) (rxn09113_c), EC 2.7.8.5
   Glycerol-3-phosphate + CDP-1,2-dioctadecanoylglycerol <=> CMP + Phosphatidylglycerophosphate dioctadecanoyl  (cytosol)
   Genes: 1114972_._6_._peg_._581

74. anteisoheptadecanoyl-CDPdiacylglycerol:sn-glycerol-3-phosphate 3-phosphatidyltransferase (rxn10260_c), EC 2.7.8.5
   Glycerol-3-phosphate + CDP-1,2-dianteisoheptadecanoylglycerol <=> CMP + Dianteisoheptadecanoylphosphatidylglycerophosphate  (cytosol)
   Genes: 1114972_._6_._peg_._581

75. anteisoheptadecanoyl-Phosphatidylglycerophosphate phosphohydrolase (rxn10266_c), EC 3.1.3.27
   H2O + Dianteisoheptadecanoylphosphatidylglycerophosphate => Phosphate + H+ + Dianteisoheptadecanoylphosphatidylglycerol  (cytosol)

76. anteisoheptadecanoyl-cardiolipin synthase (rxn10338_c)
   2 Dianteisoheptadecanoylphosphatidylglycerol => Glycerol + Anteisoheptadecanoylcardiolipin (B. subtilis)  (cytosol)

77. Phosphatidylglycerol synthase (n-C14:0) (rxn09109_c), EC 2.7.8.5
   Glycerol-3-phosphate + CDP-1,2-ditetradecanoylglycerol <=> CMP + Phosphatidylglycerophosphate ditetradecanoyl  (cytosol)
   Genes: 1114972_._6_._peg_._581

78. isoheptadecanoyl-CDPdiacylglycerol:sn-glycerol-3-phosphate 3-phosphatidyltransferase (rxn10259_c), EC 2.7.8.5
   Glycerol-3-phosphate + CDP-1,2-diisoheptadecanoylglycerol <=> CMP + Diisoheptadecanoylphosphatidylglycerophosphate  (cytosol)
   Genes: 1114972_._6_._peg_._581

79. isoheptadecanoyl-Phosphatidylglycerophosphate phosphohydrolase (rxn10265_c), EC 3.1.3.27
   H2O + Diisoheptadecanoylphosphatidylglycerophosphate => Phosphate + H+ + Diisoheptadecanoylphosphatidylglycerol  (cytosol)

80. isoheptadecanoyl-cardiolipin synthase (rxn10337_c)
   2 Diisoheptadecanoylphosphatidylglycerol => Glycerol + Isoheptadecanoylcardiolipin (B. subtilis)  (cytosol)

81. isotetradecanoyl-CDPdiacylglycerol:sn-glycerol-3-phosphate 3-phosphatidyltransferase (rxn10261_c), EC 2.7.8.5
   Glycerol-3-phosphate + CDP-1,2-diisotetradecanoylglycerol <=> CMP + Diisotetradecanoylphosphatidylglycerophosphate  (cytosol)
   Genes: 1114972_._6_._peg_._581

82. Phosphatidylglycerol synthase (n-C12:0) (rxn09108_c), EC 2.7.8.5
   Glycerol-3-phosphate + CDP-1,2-didodecanoylglycerol <=> CMP + Phosphatidylglycerophosphate didodecanoyl  (cytosol)
   Genes: 1114972_._6_._peg_._581

83. Phosphatidylglycerol synthase (n-C16:1) (rxn09112_c), EC 2.7.8.5
   Glycerol-3-phosphate + CDP-1,2-dihexadec-9-enoylglycerol <=> CMP + Phosphatidylglycerophosphate dihexadec-9-enoyl  (cytosol)
   Genes: 1114972_._6_._peg_._581

84. anteisoheptadecanoyl-glycerol-3-phosphate O-acyltransferase (rxn10206_c), EC 2.3.1.15
   Glycerol-3-phosphate + fa12coa => CoA + 1-anteisoheptadecanoyl-sn-glycerol 3-phosphate  (cytosol)

85. anteisoheptadecanoyl-1-acylglycerol-3-phosphate O-acyltransferase (rxn10215_c), EC 2.3.1.51
   fa12coa + 1-anteisoheptadecanoyl-sn-glycerol 3-phosphate => CoA + H+ + 1,2-dianteisoheptadecanoyl-sn-glycerol 3-phosphate  (cytosol)

86. anteisoheptadecanoyl-phosphatidate cytidylyltransferase (rxn10221_c), EC 2.7.7.41
   CTP + 1,2-dianteisoheptadecanoyl-sn-glycerol 3-phosphate <=> PPi + H+ + CDP-1,2-dianteisoheptadecanoylglycerol  (cytosol)
   Genes: 1114972_._6_._peg_._121

87. anteisoheptadecanoyl-CDPdiacylglycerol-serine O-phosphatidyltransferase (rxn10227_c), EC 2.7.8.8
   L-Serine + CDP-1,2-dianteisoheptadecanoylglycerol => CMP + 2 H+ + Dianteisoheptadecanoylphosphatidylserine  (cytosol)

88. anteisoheptadecanoyl-phosphatidylserine decarboxylase (rxn10233_c), EC 4.1.1.65
   2 H+ + Dianteisoheptadecanoylphosphatidylserine => CO2 + Dianteisoheptadecanoylphosphatidylethanolamine  (cytosol)

89. anteisoheptadecanoyl-Diacylglycerol kinase (rxn10254_c), EC 2.7.1.107
   ADP + 1,2-dianteisoheptadecanoyl-sn-glycerol 3-phosphate => ATP + 1,2-Dianteisoheptadecanoyl-sn-glycerol  (cytosol)

90. anteisoheptadecanoyl-UDP-glucosyltransferase (monoglucosyl) (rxn10284_c)
   UDP-glucose + 1,2-Dianteisoheptadecanoyl-sn-glycerol => UDP + Monoglucosyl-1,2 dianteisoheptadecanoylglycerol  (cytosol)

91. anteisoheptadecanoyl-UDP-glucosyltransferase (diglucosyl) (rxn10275_c)
   UDP-glucose + Monoglucosyl-1,2 dianteisoheptadecanoylglycerol => UDP + Diglucosyl-1,2 dianteisoheptadecanoylglycerol  (cytosol)

92. anteisoheptadecanoyl-lipoteichoic acid synthesis (n=24), linked, unsubstituted (rxn10293_c), EC 2.7.8.12
   24 CDPglycerol + Diglucosyl-1,2 dianteisoheptadecanoylglycerol => 24 CMP + 24 H+ + Anteisoheptadecanoyllipoteichoic acid (n=24), linked, unsubstituted  (cytosol)

93. anteisoheptadecanoyl-lipoteichoic acid synthesis (n=24), linked, glucose substituted (rxn10302_c), EC 2.4.1.52
   24 UDP-glucose + Anteisoheptadecanoyllipoteichoic acid (n=24), linked, unsubstituted <=> 24 UDP + Anteisoheptadecanoyllipoteichoic acid (n=24), linked, glucose substituted  (cytosol)
   Genes: 1114972_._6_._peg_._1319 or 1114972_._6_._peg_._657

94. anteisoheptadecanoyl-lipoteichoic acid synthesis (n=24), unlinked, D-alanine substituted (rxn10320_c)
   24 ATP + 24 D-Alanine + Anteisoheptadecanoyllipoteichoic acid (n=24), linked, unsubstituted => 24 PPi + 24 AMP + 48 H+ + Anteisoheptadecanoyllipoteichoic acid (n=24), linked, D-alanine substituted  (cytosol)
   Genes: 1114972_._6_._peg_._552

95. anteisoheptadecanoyl-lipoteichoic acid synthesis (n=24), linked, N-acetylglucosamine substituted (rxn10311_c), EC 2.7.8.-
   24 UDP-N-acetylglucosamine + Anteisoheptadecanoyllipoteichoic acid (n=24), linked, unsubstituted => 24 UDP + Anteisoheptadecanoyllipoteichoic acid (n=24), linked, N-acetyl-D-glucosamine  (cytosol)

96. isoheptadecanoyl-glycerol-3-phosphate O-acyltransferase (rxn10205_c), EC 2.3.1.15
   Glycerol-3-phosphate + fa11coa => CoA + 1-isoheptadecanoyl-sn-glycerol 3-phosphate  (cytosol)

97. isoheptadecanoyl-1-acylglycerol-3-phosphate O-acyltransferase (rxn10214_c), EC 2.3.1.51
   fa11coa + 1-isoheptadecanoyl-sn-glycerol 3-phosphate => CoA + H+ + 1,2-diisoheptadecanoyl-sn-glycerol 3-phosphate  (cytosol)

98. isoheptadecanoyl-phosphatidate cytidylyltransferase (rxn10220_c), EC 2.7.7.41
   CTP + 1,2-diisoheptadecanoyl-sn-glycerol 3-phosphate <=> PPi + H+ + CDP-1,2-diisoheptadecanoylglycerol  (cytosol)
   Genes: 1114972_._6_._peg_._121

99. isoheptadecanoyl-CDPdiacylglycerol-serine O-phosphatidyltransferase (rxn10226_c), EC 2.7.8.8
   L-Serine + CDP-1,2-diisoheptadecanoylglycerol => CMP + 2 H+ + Diisoheptadecanoylphosphatidylserine  (cytosol)

100. isoheptadecanoyl-phosphatidylserine decarboxylase (rxn10232_c), EC 4.1.1.65
   2 H+ + Diisoheptadecanoylphosphatidylserine => CO2 + Diisoheptadecanoylphosphatidylethanolamine  (cytosol)

101. isoheptadecanoyl-Diacylglycerol kinase (rxn10253_c), EC 2.7.1.107
   ADP + 1,2-diisoheptadecanoyl-sn-glycerol 3-phosphate => ATP + 1,2-Diisoheptadecanoyl-sn-glycerol  (cytosol)

102. isoheptadecanoyl-UDP-glucosyltransferase (monoglucosyl) (rxn10283_c)
   UDP-glucose + 1,2-Diisoheptadecanoyl-sn-glycerol => UDP + Monoglucosyl-1,2 diisoheptadecanoylglycerol  (cytosol)

103. isoheptadecanoyl-UDP-glucosyltransferase (diglucosyl) (rxn10274_c)
   UDP-glucose + Monoglucosyl-1,2 diisoheptadecanoylglycerol => UDP + Diglucosyl-1,2 diisoheptadecanoylglycerol  (cytosol)

104. isoheptadecanoyl-lipoteichoic acid synthesis (n=24), linked, unsubstituted (rxn10292_c), EC 2.7.8.12
   24 CDPglycerol + Diglucosyl-1,2 diisoheptadecanoylglycerol => 24 CMP + 24 H+ + Isoheptadecanoyllipoteichoic acid (n=24), linked, unsubstituted  (cytosol)

105. isoheptadecanoyl-lipoteichoic acid synthesis (n=24), linked, glucose substituted (rxn10301_c), EC 2.4.1.52
   24 UDP-glucose + Isoheptadecanoyllipoteichoic acid (n=24), linked, unsubstituted <=> 24 UDP + Isoheptadecanoyllipoteichoic acid (n=24), linked, glucose substituted  (cytosol)
   Genes: 1114972_._6_._peg_._1319 or 1114972_._6_._peg_._657

106. isoheptadecanoyl-lipoteichoic acid synthesis (n=24), unlinked, D-alanine substituted (rxn10319_c)
   24 ATP + 24 D-Alanine + Isoheptadecanoyllipoteichoic acid (n=24), linked, unsubstituted => 24 PPi + 24 AMP + 48 H+ + Isoheptadecanoyllipoteichoic acid (n=24), linked, D-alanine substituted  (cytosol)
   Genes: 1114972_._6_._peg_._552

107. isoheptadecanoyl-lipoteichoic acid synthesis (n=24), linked, N-acetylglucosamine substituted (rxn10310_c), EC 2.7.8.-
   24 UDP-N-acetylglucosamine + Isoheptadecanoyllipoteichoic acid (n=24), linked, unsubstituted => 24 UDP + Isoheptadecanoyllipoteichoic acid (n=24), linked, N-acetyl-D-glucosamine  (cytosol)

108. Lysophospholipase L2 (2-acylglycerophosphotidate, n-C18:0) (rxn08822_c), EC 3.1.1.5
   2 H+ + Glycerol-3-phosphate + ocdca => H2O + 2-octadecanoyl-sn-glycerol 3-phosphate  (cytosol)

109. Phospholipase A1 (phosphatidate, n-C18:0) (periplasm) (rxn09128_c), EC 3.1.1.32
   H+ + ocdca + 2-octadecanoyl-sn-glycerol 3-phosphate => H2O + 1,2-dioctadecanoyl-sn-glycerol 3-phosphate  (cytosol)

110. CDP-diacylglycerol synthetase (n-C18:0) (rxn08311_c), EC 2.7.7.41
   CTP + 1,2-dioctadecanoyl-sn-glycerol 3-phosphate <=> PPi + H+ + CDP-1,2-dioctadecanoylglycerol  (cytosol)
   Genes: 1114972_._6_._peg_._121

111. diacylglycerol kinase (n-C18:0) (rxn08299_c), EC 2.7.1.107
   ADP + 1,2-dioctadecanoyl-sn-glycerol 3-phosphate => ATP + 1,2-Diacyl-sn-glycerol dioctadecanoyl  (cytosol)

112. stearoyl-UDP-glucosyltransferase (monoglucosyl) (rxn10282_c)
   UDP-glucose + 1,2-Diacyl-sn-glycerol dioctadecanoyl => UDP + Monoglucosyl-1,2 distearoylglycerol  (cytosol)

113. stearoyl-UDP-glucosyltransferase (diglucosyl) (rxn10273_c)
   UDP-glucose + Monoglucosyl-1,2 distearoylglycerol => UDP + Diglucosyl-1,2 distearoylglycerol  (cytosol)

114. stearoyl-lipoteichoic acid synthesis (n=24), linked, unsubstituted (rxn10291_c), EC 2.7.8.12
   24 CDPglycerol + Diglucosyl-1,2 distearoylglycerol => 24 CMP + 24 H+ + Stearoyllipoteichoic acid (n=24), linked, unsubstituted  (cytosol)

115. stearoyl-lipoteichoic acid synthesis (n=24), linked, glucose substituted (rxn10300_c), EC 2.4.1.52
   24 UDP-glucose + Stearoyllipoteichoic acid (n=24), linked, unsubstituted <=> 24 UDP + Stearoyllipoteichoic acid (n=24), linked, glucose substituted  (cytosol)
   Genes: 1114972_._6_._peg_._1319 or 1114972_._6_._peg_._657

116. stearoyl-lipoteichoic acid synthesis (n=24), unlinked, D-alanine substituted (rxn10318_c)
   24 ATP + 24 D-Alanine + Stearoyllipoteichoic acid (n=24), linked, unsubstituted => 24 PPi + 24 AMP + 48 H+ + Stearoyllipoteichoic acid (n=24), linked, D-alanine substituted  (cytosol)
   Genes: 1114972_._6_._peg_._552

117. stearoyl-lipoteichoic acid synthesis (n=24), linked, N-acetylglucosamine substituted (rxn10309_c), EC 2.7.8.-
   24 UDP-N-acetylglucosamine + Stearoyllipoteichoic acid (n=24), linked, unsubstituted => 24 UDP + Stearoyllipoteichoic acid (n=24), linked, N-acetyl-D-glucosamine  (cytosol)

118. NADH dehydrogenase (menaquinone-8 & 0 protons) (rxn08971_c), EC 1.6.5.3
   NADH + H+ + Menaquinone 8 => NAD + Menaquinol 8  (cytosol)
   Genes: 1114972_._6_._peg_._1901

119. quinone reductase (rxn08976_c), EC 1.6.5.2, 1.6.5.3
   NADH + H+ + 2-Demethylmenaquinone 8 <=> NAD + 2-Demethylmenaquinol 8  (cytosol)
   Genes: 1114972_._6_._peg_._1901

120. rxn02687 (rxn02687_c), EC 1.1.1.379, 1.2.1.-
   NAD + (R)-Mandelate <=> NADH + H+ + Benzoylformate  (cytosol)
   Genes: 1114972_._6_._peg_._2733

121. ATP:sedoheptulose 1-phosphotransferase (rxn02703_c), EC 2.7.1.3
   ATP + Volemulose <=> ADP + Sedoheptulose 1-phosphate  (cytosol)
   Genes: 1114972_._6_._peg_._778